Pantothenate and CoA biosynthesis in Gardnerella vaginalis
Subsystem of 2702.172 (emmamglass/bacterialvaginosis_interactions), a genome-scale metabolic model of Gardnerella vaginalis. It holds 11 reactions and 6 genes.
The model file names no subsystems; reactions are grouped by the subsystem or pathway that their identifiers have in BiGG, VMH, KEGG or MetaCyc, so a group may be only a fragment of its pathway.
Gene identifiers with a prefix, such as gvh:HMPREF9231_0309, appear to be sequence matches in KEGG and can belong to other species.

1. CoA:apo-[acyl-carrier-protein] pantetheinephosphotransferase (rxn06023_c), EC 2.7.8.-, 2.7.8.7
   apo-ACP + CoA <-> Adenosine 3-5-bisphosphate + ACP  (cytosol)
   Genes: gvh:HMPREF9231_0309

2. ATP:pantothenate 4'-phosphotransferase (rxn02128_c), EC 2.7.1.33, 2.7.1.34
   Pantetheine + ATP <-> Phosphopantetheine + ADP + H+  (cytosol)
   Genes: gvh:HMPREF9231_0649

3. Pantetheine-Phosphate Adenylyltransferase (rxn32643_c), EC 2.7.7.3
   Phosphopantetheine + ATP -> Dephospho-CoA + PPi  (cytosol)
   Genes: gvh:HMPREF9231_0402

4. Dephospho-Coa Kinase (rxn33067_c), EC 2.7.1.24
   ATP + Dephospho-CoA -> ADP + CoA + H+  (cytosol)
   Genes: gvh:HMPREF9231_0594

5. ATP:pantothenate 4'-phosphotransferase (rxn03047_c), EC 2.7.1.33
   N-Pantothenoylcysteine + ATP <-> (R)-4'-Phosphopantothenoyl-L-cysteine + ADP + H+  (cytosol)
   Genes: gvh:HMPREF9231_0649

6. Acetolactate Synthase (rxn33164_c), EC 2.2.1.6
   2 Pyruvate + H+ -> ALCTT + CO2  (cytosol)
   Genes: gvg:HMPREF0421_20896

7. (R)-pantetheine amidohydrolase (rxn02130_c), EC 3.5.1.92
   H2O + Pantetheine <-> Cysteamine + PAN  (cytosol)

8. ATP:pantothenate 4'-phosphotransferase (rxn12510_c), EC 2.7.1.33
   PAN + ATP <-> 4-phosphopantothenate + ADP + H+  (cytosol)
   Genes: gvh:HMPREF9231_0649

9. Pantothenate amidohydrolase (rxn01792_c), EC 3.5.1.22
   H2O + PAN <-> beta-Alanine + Pantoate  (cytosol)

10. (R)-Pantoate:NADP+ 2-oxidoreductase (rxn37906_c), EC 1.1.1.169
   Pantoate + NADP <-> 2-Dehydropantoate + NADPH + H+  (cytosol)
   Genes: gvh:HMPREF9231_0081

11. 5,10-Methylenetetrahydrofolate:3-Methyl-2-Oxobutanoate Hydroxymethyltransferase (rxn00912_c), EC 2.1.2.11
   H2O + 3-Methyl-2-oxobutanoate + 5-10-Methylenetetrahydrofolate <-> Tetrahydrofolate + 2-Dehydropantoate  (cytosol)